Cardiolipin Biosynthesis CL(10:0/14:0/a-15:0/i-21:0) (SMP0177625, PW179317)

Organism: Homo sapiens
Category: Metabolite Pathway / Metabolic

Description:
Cardiolipin (CL) is an important component of the inner mitochondrial membrane where it constitutes about 20% of the total lipid composition. It is essential for the optimal function of numerous enzymes that are involved in mitochondrial energy metabolism (Wikipedia). Cardiolipin biosynthesis occurs mainly in the mitochondria, but there also exists an alternative synthesis route for CDP-diacylglycerol that takes place in the endoplasmic reticulum. This second route may supplement this pathway. All membrane-localized enzymes are coloured dark green in the image. First, dihydroxyacetone phosphate (or glycerone phosphate) from glycolysis is used by the cytosolic enzyme glycerol-3-phosphate dehydrogenase [NAD(+)] to synthesize sn-glycerol 3-phosphate. Second, the mitochondrial outer membrane enzyme glycerol-3-phosphate acyltransferase esterifies an acyl-group to the sn-1 position of sn-glycerol 3-phosphate to form 1-acyl-sn-glycerol 3-phosphate (lysophosphatidic acid or LPA). Third, the enzyme 1-acyl-sn-glycerol-3-phosphate acyltransferase converts LPA into phosphatidic acid (PA or 1,2-diacyl-sn-glycerol 3-phosphate) by esterifying an acyl-group to the sn-2 position of the glycerol backbone. PA is then transferred to the inner mitochondrial membrane to continue cardiolipin synthesis. Fourth, magnesium-dependent phosphatidate cytidylyltransferase catalyzes the conversion of PA into CDP-diacylglycerol. Fifth, CDP-diacylglycerol--glycerol-3-phosphate 3-phosphatidyltransferase synthesizes phosphatidylglycerophosphate (PGP). Sixth, phosphatidylglycerophosphatase and protein-tyrosine phosphatase dephosphorylates PGP to form phosphatidylglycerol (PG). Last, cardiolipin synthase catalyzes the synthesis of cardiolipin by transferring a phosphatidyl group from a second CDP-diacylglycerol to PG. It requires a divalent metal cation cofactor.

Reactions among these elements:
1. Dihydroxyacetone phosphate + NADH => Glycerol 3-phosphate + NAD; catalyst: Glycerol-3-phosphate dehydrogenase [NAD(+)], cytoplasmic (GPD1)
2. Decanoyl-CoA + Glycerol 3-phosphate => Coenzyme A + LysoPA(10:0/0:0); catalyst: Glycerol-3-phosphate acyltransferase (GPAM), glycerol-3-phosphate acyltransferase
3. LysoPA(10:0/0:0) + Tetradecanoyl-CoA  => Coenzyme A + PA(10:0/14:0); catalyst: 1-Acyl-sn-glycerol-3-phosphate acyltransferase epsilon

Proteins:
Glycerol-3-phosphate dehydrogenase [NAD(+)], cytoplasmic (GPD1, P21695); 1-Acyl-sn-glycerol-3-phosphate acyltransferase epsilon (AGPAT5, Q9NUQ2); Phosphatidate cytidylyltransferase 2 (CDS2, O95674); CDP-diacylglycerol--glycerol-3-phosphate 3-phosphatidyltransferase, mitochondrial (PGS1, Q32NB8); Phosphatidylglycerophosphatase and protein-tyrosine phosphatase 1 (PTPMT1, Q8WUK0); Cardiolipin synthase (CRLS1, Q9UJA2); Glycerol-3-phosphate acyltransferase

Genes in the diagram:
GPAM

Metabolites:
CDP-DG(10:0/14:0); CDP-DG(a-15:0/i-21:0); Coenzyme A; Cytidine monophosphate; Cytidine triphosphate; Decanoyl-CoA; Dihydroxyacetone phosphate; Glycerol 3-phosphate; Hydrogen Ion; LysoPA(10:0/0:0); NAD; NADH; PA(10:0/14:0); PG(16:0/16:0); PGP(10:0/14:0); Phosphate; Pyrophosphate; Tetradecanoyl-CoA ; Water

References:
PMID 16678169, PMID 21173190, PMID 22409430, PMID 18238778, PMID 16460752, PMID 24549054, PMID 7772607, PMID 14702039, PMID 17974005